One subsystem of ecModel_batch (SysBioChalmers/EnzymeConstrained_humanModels), a genome-scale metabolic model of Homo sapiens: 67 reactions and 30 genes.

1. HMR_9718, EC 2.7.1.39
   ATP + homoserine => ADP + H+ + O-phospho-L-homoserine  (cytosol)

2. HMR_9486, EC 4.2.3.1
   H2O + O-phospho-L-homoserine => Pi + threonine  (cytosol)
   Genes: THNSL1

3. (No1)
   threonine [cytosol] + 2.0276e-06 prot_Q96GA7 [extracellular] => 2-oxobutyrate [cytosol] + H+ [cytosol] + NH3 [cytosol]
   Genes: SDSL

4. (No1)
   ATP [cytosol] + glycerate [cytosol] + 1.3889e-06 prot_Q8IVS8 [extracellular] => 3-phospho-D-glycerate [cytosol] + ADP [cytosol] + H+ [cytosol]
   Genes: GLYCTK

5. (arm)
   3-phospho-D-glycerate + NAD+ => pmet_HMR_3839  (cytosol)
   Genes: PHGDH or UBAC2

6. (No1)
   pmet_HMR_3839 [cytosol] + 8.9318e-07 prot_O43175 [extracellular] => 3-phosphonooxypyruvate [cytosol] + H+ [cytosol] + NADH [cytosol]
   Genes: PHGDH

7. (No1)
   3-phosphonooxypyruvate [cytosol] + glutamate [cytosol] + 0.00015873 prot_Q9Y617 [extracellular] => 3-phosphoserine [cytosol] + AKG [cytosol]
   Genes: PSAT1

8. (arm)
   3-phosphoserine + H2O => pmet_HMR_3843  (cytosol)
   Genes: VPS29 or PSPH

9. (No1)
   pmet_HMR_3843 [cytosol] + 3.4549e-07 prot_Q9UBQ0 [extracellular] => Pi [cytosol] + serine [cytosol]
   Genes: VPS29

10. (No1)
   serine [cytosol] + THF [cytosol] + 3.1037e-05 prot_P34896 [extracellular] => 5,10-methylene-THF [cytosol] + glycine [cytosol] + H2O [cytosol]
   Genes: SHMT1

11. (reversible) (No1)
   5,10-methylene-THF [cytosol] + glycine [cytosol] + H2O [cytosol] + 5.5556e-05 prot_P34896 [extracellular] => serine [cytosol] + THF [cytosol]
   Genes: SHMT1

12. (arm)
   serine => pmet_HMR_3883  (cytosol)
   Genes: SDSL or SRR

13. (No1)
   pmet_HMR_3883 [cytosol] + 2.0276e-06 prot_Q96GA7 [extracellular] => H+ [cytosol] + NH3 [cytosol] + pyruvate [cytosol]
   Genes: SDSL

14. (No1)
   pyruvate [cytosol] + serine [cytosol] + 0.0007716 prot_P21549 [extracellular] => alanine [cytosol] + hydroxypyruvate [cytosol]
   Genes: AGXT

15. (reversible) (No1)
   acetate [cytosol] + alanine [cytosol] + 1.5694e-06 prot_Q03154 [extracellular] => H2O [cytosol] + N-acetyl-L-alanine [cytosol]
   Genes: ACY1

16. (No1)
   H2O [cytosol] + N-acetyl-L-alanine [cytosol] + 1.5694e-06 prot_Q03154 [extracellular] => acetate [cytosol] + alanine [cytosol]
   Genes: ACY1

17. (No2)
   pmet_HMR_3883 [cytosol] + 0.00019701 prot_Q9GZT4 [extracellular] => H+ [cytosol] + NH3 [cytosol] + pyruvate [cytosol]
   Genes: SRR

18. (arm)
   serine => pmet_HMR_4200  (cytosol)
   Genes: SDSL or SRR

19. (No1)
   2.0276e-06 prot_Q96GA7 [extracellular] + pmet_HMR_4200 [cytosol] => dehydroalanine [cytosol] + H2O [cytosol]
   Genes: SDSL

20. (arm)
   dehydroalanine + H2O => pmet_HMR_3974  (cytosol)
   Genes: SDSL or SRR

21. (No1)
   2.0276e-06 prot_Q96GA7 [extracellular] + pmet_HMR_3974 [cytosol] => H+ [cytosol] + NH3 [cytosol] + pyruvate [cytosol]
   Genes: SDSL

22. (No2)
   0.00019701 prot_Q9GZT4 [extracellular] + pmet_HMR_3974 [cytosol] => H+ [cytosol] + NH3 [cytosol] + pyruvate [cytosol]
   Genes: SRR

23. (No2)
   0.00019701 prot_Q9GZT4 [extracellular] + pmet_HMR_4200 [cytosol] => dehydroalanine [cytosol] + H2O [cytosol]
   Genes: SRR

24. (No1)
   6 ATP [cytosol] + 6 glutamate [cytosol] + THF [cytosol] + 0.00023742 prot_Q05932 [extracellular] => 6 ADP [cytosol] + 6 H+ [cytosol] + 6 Pi [cytosol] + THF-hexaglutamate [cytosol]
   Genes: FPGS

25. (No1)
   6 H2O [cytosol] + THF-hexaglutamate [cytosol] + 5.763e-06 prot_Q92820 [extracellular] => 6 glutamate [cytosol] + THF [cytosol]
   Genes: GGH

26. (No1)
   glycine [cytosol] + SAM [cytosol] + 5.3522e-06 prot_Q14749 [extracellular] => H+ [cytosol] + SAH [cytosol] + sarcosine [cytosol]
   Genes: GNMT

27. N, N-Dimethylglycine:Electron-Transfer Flavoprotein Oxidoreductase (Demethylating), EC 1.5.8.4
   formaldehyde + H+ + NADPH + sarcosine => dimethylglycine + H2O + NADP+  (cytosol)
   Genes: PDPR

28. (reversible), EC 1.5.8.4
   dimethylglycine + H2O + NADP+ => formaldehyde + H+ + NADPH + sarcosine  (cytosol)
   Genes: PDPR

29. (No2)
   pmet_HMR_3843 [cytosol] + 3.4549e-07 prot_P78330 [extracellular] => Pi [cytosol] + serine [cytosol]
   Genes: PSPH

30. (reversible) (No1)
   3-phosphoserine [cytosol] + AKG [cytosol] + 3.4722e-05 prot_Q9Y617 [extracellular] => 3-phosphonooxypyruvate [cytosol] + glutamate [cytosol]
   Genes: PSAT1

31. (reversible) (arm)
   3-phosphonooxypyruvate + H+ + NADH => pmet_HMR_3839_REV  (cytosol)
   Genes: PHGDH or UBAC2

32. (reversible) (No1)
   3.5251e-08 prot_O43175 [extracellular] + pmet_HMR_3839_REV [cytosol] => 3-phospho-D-glycerate [cytosol] + NAD+ [cytosol]
   Genes: PHGDH

33. (reversible) (No2)
   3.5251e-08 prot_Q8NBM4 [extracellular] + pmet_HMR_3839_REV [cytosol] => 3-phospho-D-glycerate [cytosol] + NAD+ [cytosol]
   Genes: UBAC2

34. (No2)
   pmet_HMR_3839 [cytosol] + 8.9318e-07 prot_Q8NBM4 [extracellular] => 3-phosphonooxypyruvate [cytosol] + H+ [cytosol] + NADH [cytosol]
   Genes: UBAC2

35. (No1)
   ATP [mitochondria] + glycerate [mitochondria] + 1.3889e-06 prot_Q8IVS8 [extracellular] => 3-phospho-D-glycerate [mitochondria] + ADP [mitochondria] + H+ [mitochondria]
   Genes: GLYCTK

36. (No1)
   H2O [peroxisome] + O2 [peroxisome] + sarcosine [peroxisome] + 0.0042735 prot_Q9UL12 [extracellular] => formaldehyde [peroxisome] + glycine [peroxisome] + H2O2 [peroxisome]
   Genes: SARDH

37. (No1)
   H+ [cytosol] + methylglyoxal [cytosol] + NADH [cytosol] + 1.2626e-09 prot_Q9UBQ7 [extracellular] => D-lactaldehyde [cytosol] + NAD+ [cytosol]
   Genes: GRHPR

38. (No1)
   choline [cytosol] + NAD+ [cytosol] + 1.7156e-06 prot_Q8NE62 [extracellular] => betaine_aldehyde [cytosol] + H+ [cytosol] + NADH [cytosol]
   Genes: CHDH

39. (No1)
   betaine_aldehyde [cytosol] + H2O [cytosol] + NAD+ [cytosol] + 7.9365e-05 prot_P49419 [extracellular] => betaine [cytosol] + 2 H+ [cytosol] + NADH [cytosol]
   Genes: ALDH7A1

40. (No1)
   betaine_aldehyde [cytosol] + H2O [cytosol] + NADP+ [cytosol] + 1.0064e-06 prot_P49419 [extracellular] => betaine [cytosol] + 2 H+ [cytosol] + NADPH [cytosol]
   Genes: ALDH7A1

41. (No1)
   choline [mitochondria] + FAD [mitochondria] + 1.7156e-06 prot_Q8NE62 [extracellular] => betaine_aldehyde [mitochondria] + FADH2 [mitochondria]
   Genes: CHDH

42. (No1)
   betaine_aldehyde [mitochondria] + H2O [mitochondria] + NAD+ [mitochondria] + 7.9365e-05 prot_P49419 [extracellular] => betaine [mitochondria] + 2 H+ [mitochondria] + NADH [mitochondria]
   Genes: ALDH7A1

43. (No1)
   FADH2 [mitochondria] + methacrylyl-CoA [mitochondria] + 6.825e-06 prot_P45954 [extracellular] => FAD [mitochondria] + isobutyryl-CoA [mitochondria]
   Genes: ACADSB

44. (reversible) (No1)
   FAD [mitochondria] + isobutyryl-CoA [mitochondria] + 6.825e-06 prot_P45954 [extracellular] => FADH2 [mitochondria] + methacrylyl-CoA [mitochondria]
   Genes: ACADSB

45. (No1)
   3-methylcrotonyl-CoA [mitochondria] + FADH2 [mitochondria] + 6.825e-06 prot_P45954 [extracellular] => FAD [mitochondria] + isovaleryl-CoA [mitochondria]
   Genes: ACADSB

46. (reversible) (No1)
   FAD [mitochondria] + isovaleryl-CoA [mitochondria] + 2.7778e-05 prot_P45954 [extracellular] => 3-methylcrotonyl-CoA [mitochondria] + FADH2 [mitochondria]
   Genes: ACADSB

47. (No1)
   2-methylbutyryl-CoA [mitochondria] + FAD [mitochondria] + 6.825e-06 prot_P45954 [extracellular] => FADH2 [mitochondria] + tiglyl-CoA [mitochondria]
   Genes: ACADSB

48. (reversible) (No1)
   FADH2 [mitochondria] + tiglyl-CoA [mitochondria] + 6.825e-06 prot_P45954 [extracellular] => 2-methylbutyryl-CoA [mitochondria] + FAD [mitochondria]
   Genes: ACADSB

49. (No1)
   CoA [mitochondria] + L-2-amino-3-oxobutanoic acid [mitochondria] + 1.5874e-05 prot_O75600 [extracellular] => acetyl-CoA [mitochondria] + glycine [mitochondria]
   Genes: GCAT

50. (reversible) (No1)
   acetyl-CoA [mitochondria] + glycine [mitochondria] + 1.5874e-05 prot_O75600 [extracellular] => CoA [mitochondria] + L-2-amino-3-oxobutanoic acid [mitochondria]
   Genes: GCAT

51. (arm)
   glycine + H+ + succinyl-CoA => pmet_HMR_4742  (mitochondria)
   Genes: ALAS1 or CPNE7

52. (No1)
   0.00030193 prot_P13196 [extracellular] + pmet_HMR_4742 [mitochondria] => 5-aminolevulinate [mitochondria] + CO2 [mitochondria] + CoA [mitochondria]
   Genes: ALAS1

53. (No2)
   0.00030193 prot_Q9UBL6 [extracellular] + pmet_HMR_4742 [mitochondria] => 5-aminolevulinate [mitochondria] + CO2 [mitochondria] + CoA [mitochondria]
   Genes: CPNE7

54. (No1)
   5,10-methylene-THF [mitochondria] + glycine [mitochondria] + H2O [mitochondria] + 5.5556e-05 prot_P34897 [extracellular] => serine [mitochondria] + THF [mitochondria]
   Genes: SHMT2

55. (reversible) (No1)
   serine [mitochondria] + THF [mitochondria] + 3.1037e-05 prot_P34897 [extracellular] => 5,10-methylene-THF [mitochondria] + glycine [mitochondria] + H2O [mitochondria]
   Genes: SHMT2

56. (reversible) (arm)
   glycine + succinyl-CoA => pmet_HMR_3939_REV  (mitochondria)
   Genes: ALAS1 or CPNE7

57. (reversible) (No1)
   0.00030193 prot_P13196 [extracellular] + pmet_HMR_3939_REV [mitochondria] => 2-amino-3-oxoadipate [mitochondria] + CoA [mitochondria]
   Genes: ALAS1

58. (arm)
   2-amino-3-oxoadipate + CoA => pmet_HMR_3939  (mitochondria)
   Genes: ALAS1 or CPNE7

59. (No1)
   pmet_HMR_3939 [mitochondria] + 0.00030193 prot_P13196 [extracellular] => glycine [mitochondria] + succinyl-CoA [mitochondria]
   Genes: ALAS1

60. (No2)
   pmet_HMR_3939 [mitochondria] + 0.00030193 prot_Q9UBL6 [extracellular] => glycine [mitochondria] + succinyl-CoA [mitochondria]
   Genes: CPNE7

61. (reversible) (No2)
   0.00030193 prot_Q9UBL6 [extracellular] + pmet_HMR_3939_REV [mitochondria] => 2-amino-3-oxoadipate [mitochondria] + CoA [mitochondria]
   Genes: CPNE7

62. (No1)
   ATP [cytosol] + creatine [cytosol] + 6.6613e-07 prot_P12277 [extracellular] => ADP [cytosol] + creatine-phosphate [cytosol] + H+ [cytosol]
   Genes: CKB

63. (reversible) (No1)
   ADP [cytosol] + creatine-phosphate [cytosol] + H+ [cytosol] + 5.7475e-07 prot_P12277 [extracellular] => ATP [cytosol] + creatine [cytosol]
   Genes: CKB

64. (No1)
   H+ [mitochondria] + lipoamide [mitochondria] + NADH [mitochondria] + 4.2801e-07 prot_P09622 [extracellular] + 4.2801e-07 prot_P23378 [extracellular] + 4.2801e-07 prot_P23434 [extracellular] + 4.2801e-07 prot_P48728 [extracellular] => dihydrolipoamide [mitochondria] + NAD+ [mitochondria]
   Genes: DLD and GCSH and AMT and GLDC

65. (reversible) (No1)
   dihydrolipoamide [mitochondria] + NAD+ [mitochondria] + 3.0899e-07 prot_P09622 [extracellular] + 3.0899e-07 prot_P23378 [extracellular] + 3.0899e-07 prot_P23434 [extracellular] + 3.0899e-07 prot_P48728 [extracellular] => H+ [mitochondria] + lipoamide [mitochondria] + NADH [mitochondria]
   Genes: DLD and GCSH and AMT and GLDC

66. (No1)
   glyoxalate [cytosol] + H+ [cytosol] + NADPH [cytosol] + 3.3029e-06 prot_Q9UBQ7 [extracellular] => glycolate [cytosol] + NADP+ [cytosol]
   Genes: GRHPR

67. (reversible) (No1)
   glycolate [cytosol] + NADP+ [cytosol] + 4.1459e-06 prot_Q9UBQ7 [extracellular] => glyoxalate [cytosol] + H+ [cytosol] + NADPH [cytosol]
   Genes: GRHPR

Subsystem: Glycine, serine and threonine metabolism